One subsystem of Path2Models BMID000000142141, a genome-scale metabolic model of Klebsiella pneumoniae subsp. pneumoniae 1084: 1 reaction and 1 gene.
The model assigns no subsystems; reactions are grouped by the KEGG pathway of their KEGG reaction, so a group may be only a fragment of its pathway. Arrows are two-way because the pipeline did not curate directions.

1. delta2-isopentenyl-diphosphate:tRNA isopentenyltransferase, EC 2.5.1.75, 2.5.1.8
   Dimethylallyl diphosphate + polynucleotide <-> diphosphate(3-) + tRNA containing 6-isopentenyladenosine  (intracellular)
   Genes: A79E_4623
   KEGG R01122

Subsystem: Zeatin biosynthesis